AGORA2 Streptococcus agalactiae ILRI112, a genome-scale metabolic model of Streptococcus agalactiae ILRI112: subsystems with one or two reactions

Benzoate degradation
1. 4-oxalocrotonate tautomerase, EC 5.3.2.6
   2-Hydroxymuconate <=> 4-Oxalocrotonate  (cytosol)
   Genes: SAIL_11920
2. 4-carboxymuconolactone decarboxylase, EC 4.1.1.44
   2-Carboxy-2,5-dihydro-5-oxofuran-2-acetate + H+ => 5-Oxo-4,5-dihydrofuran-2-acetate + CO2  (cytosol)
   Genes: SAIL_5190

Tryptophan metabolism
1. Acetyl Coenzyme A C-Acetyltransferase, EC 2.3.1.9
   2 Acetyl-CoA <=> Acetoacetyl-CoA + CoA  (cytosol)
   Genes: SAIL_5830 or SAIL_5830

Ascorbate and aldarate metabolism
1. L-ascorbate 6-phosphate lactonase, EC 3.1.1.-
   L-ascorbate-6-phosphate + H2O => 3-keto-L-gulonate-6-phosphate + H+  (cytosol)
   Genes: SAIL_18630

Biotin metabolism
1. biotin-carboxyl-carrier-protein:carbon-dioxide ligase (ADP-forming)
   Holocarboxylase (biotin covalent bound to Lys residue of apoC) + ATP + Bicarbonate => ADP + Carboxybiotin-carboxyl-carrier protein + H+ + phosphate  (cytosol)
   Genes: SAIL_4310 and SAIL_9750 and unknown gene and SAIL_4290
2. Biotin synthase, EC 2.8.1.6
   S-Adenosyl-L-methionine + Dethiobiotin + Sulfur => Biotin + 5-Deoxyadenosine + H+ + L-methionine  (cytosol)
   Genes: 1318615.3.491.peg

Nucleotide sugar metabolism
1. Glucose-1-Phosphate Thymidylyltransferase, EC 2.7.7.24
   dTTP + D-Glucose 1-phosphate + H+ => dTDP-glucose(2-) + Diphosphate  (cytosol)
   Genes: SAIL_13180
2. DTDPglucose 4, 6-Dehydratase, EC 4.2.1.46
   dTDP-glucose(2-) => dTDP-4-dehydro-6-deoxy-alpha-D-glucose(2-) + H2O  (cytosol)
   Genes: SAIL_13160 or SAIL_14740

tRNA Charging
1. glutamyl-tRNA reductase, EC 1.2.1.70
   L-Glutamyl-tRNA(Glu) + H+ + NADPH => L-Glutamate 1-semialdehyde + NADP+ + tRNA (Glu)  (cytosol)
2. Glutamyl-tRNA synthetase, EC 6.1.1.17
   ATP + L-glutamate + tRNA (Glu) => AMP + L-Glutamyl-tRNA(Glu) + Diphosphate  (cytosol)
   Genes: SAIL_1750 or SAIL_1740

Glyoxylate and dicarboxylate metabolism
1. Glycolate dehydrogenase (NAD), EC 1.1.1.26
   glyoxylate + H+ + NADH => glycolate + NAD+  (cytosol)
   Genes: SAIL_18700 and SAIL_18700
2. Glycolate Dehydrogenase (NADP), EC 1.1.1.79
   glyoxylate + H+ + NADPH => glycolate + NADP+  (cytosol)
   Genes: SAIL_18700 and SAIL_18700

Miscellaneous
1. Carboxylic Acid Dissociation, EC 4.2.1.1
   CO2 + H2O <=> H+ + Bicarbonate  (cytosol)
   Genes: SAIL_1720

Biosynthesis of siderophore group nonribosomal peptides
1. isochorismatase, EC 3.3.2.1
   H2O + Isochorismate => 2,3-Dihydro-2,3-dihydroxybenzoate + Pyruvate  (cytosol)
   Genes: SAIL_17120

Oxidative phosphorylation
1. Inorganic Diphosphatase, EC 3.6.1.1
   H2O + Diphosphate => H+ + 2 phosphate  (cytosol)
   Genes: SAIL_14520

Lipoate metabolism
1. RE1944, EC 2.3.1.65
   ATP + Lipoate <=> lipoyl-AMP(1-) + Diphosphate  (cytosol)
   Genes: SAIL_11700 or SAIL_10260

ROS detoxification
1. Superoxide Dismutase, EC 1.15.1.1
   2 H+ + 2 superoxide => Hydrogen peroxide + O2  (cytosol)
   Genes: SAIL_9340
2. hydrogen peroxide reductase (thioredoxin), EC 1.11.1.7
   Hydrogen peroxide + Reduced thioredoxin => 2 H2O + Oxidized thioredoxin  (cytosol)
   Genes: SAIL_17740

Lipopolysaccharide biosynthesis
1. dTDP-4-dehydrorhamnose reductase, reversible, EC 1.1.1.133
   dTDP-4-dehydro-6-deoxy-L-mannose(2-) + H+ + NADPH <=> dTDP-L-rhamnose + NADP+  (cytosol)
   Genes: SAIL_14840

Others
1. Peptide-methionine thioredoxin-disulfide S-oxidoreductase
   H2O + Peptide-L-methionine + Oxidized thioredoxin <=> Peptide-L-methionine (R)-S-oxide + Reduced thioredoxin  (cytosol)
   Genes: SAIL_10490

Sulfur metabolism
1. Thioredoxin reductase (EC 1.8.1.9)
   H+ + NADPH + Oxidized thioredoxin <=> NADP+ + Reduced thioredoxin  (cytosol)
   Genes: SAIL_14040 or SAIL_3650

Tyrosine metabolism
1. Tyrosine Transaminase, EC 2.6.1.1, 2.6.1.5, 2.6.1.57, 2.6.1.9
   2-Oxoglutarate + L-tyrosine <=> 3-(4-hydroxyphenyl)pyruvate + L-glutamate  (cytosol)
   Genes: 1318615.3.18_18.peg or 1318615.3.556_21.peg

Unassigned
1. ATP:(R)-Glycerate 3-Phosphotransferase Ec:2.7.1.31
   ATP + D-glycerate => 3-Phospho-D-glycerate + ADP + H+  (cytosol)
   Genes: SAIL_9390